GCF_964245125.1 (pascalaldo/bigg_models_data): Oxidoreduction of electron transfer metabolites
Organism: an organism or community that the file does not name
3 reactions and 4 genes.
The model file names no subsystems; reactions are grouped by the subsystem or pathway that their identifiers have in BiGG, VMH, KEGG or MetaCyc, so a group may be only a fragment of its pathway.

1. CO2FO
   Carbon monoxide + Oxidized ferredoxin + H2O → CO2 + Reduced ferredoxin + 2 H+  (cytosol)
   Genes: CLOINNGCF_964245125_10895

2. FNRR3
   Oxidized ferredoxin + Hydrogen → Reduced ferredoxin + 2 H+  (cytosol)
   Genes: CLOINNGCF_964245125_00200 or CLOINNGCF_964245125_18275

3. NADH dehydrogenase (ubiquinone-8 & 3.5 protons), EC 1.6.5.3
   4.5 H+ [cytosol] + NADH [cytosol] + Ubiquinone-8 [cytosol] → 3.5 H+ [extracellular space] + NAD+ [cytosol] + Ubiquinol-8 [cytosol]
   Genes: CLOINNGCF_964245125_08365

Genes: CLOINNGCF_964245125_10895, CLOINNGCF_964245125_00200, CLOINNGCF_964245125_18275, CLOINNGCF_964245125_08365